One subsystem of Gordonibacter_pamelaeae_7_10_1_bT_DSM_19378 (TobyL98/RP2_gutFBA), a genome-scale metabolic model of Gordonibacter pamelaeae: 16 reactions and 12 genes.

reaction | equation | compartment | EC | gene rule | PMID
aspartate kinase, irreversible | ATP + L-aspartate(1-) => ADP + 4-Phospho-L-aspartate | cytosol | - | 657308.3.peg.491 | -
aspartate-semialdehyde dehydrogenase | NADP+ + phosphate + L-Aspartate 4-semialdehyde <=> H+ + NADPH + 4-Phospho-L-aspartate | cytosol | 1.2.1.11 | 657308.3.peg.490 | -
homoserine dehydrogenase (NADH) | NAD+ + L-homoserine <=> H+ + NADH + L-Aspartate 4-semialdehyde | cytosol | - | 657308.3.peg.698 | -
homoserine dehydrogenase (NADPH) | NADP+ + L-homoserine <=> H+ + NADPH + L-Aspartate 4-semialdehyde | cytosol | 1.1.1.3 | 657308.3.peg.698 | -
homoserine kinase | ATP + L-homoserine => H+ + ADP + O-phosphonato-L-homoserine(2-) | cytosol | 2.7.1.39 | 657308.3.peg.239 | -
threonine synthase | H2O + O-phosphonato-L-homoserine(2-) => phosphate + L-threonine | cytosol | 4.2.3.1 | 657308.3.peg.1086 | -
Threonine Aldolase | L-threonine <=> Glycine + acetaldehyde | cytosol | - | 657308.3.peg.2057 | -
glycine hydroxymethyltransferase, reversible | 5,6,7,8-Tetrahydrofolate + L-serine <=> H2O + Glycine + 5,10-Methylenetetrahydrofolate | cytosol | 2.1.2.1 | 657308.3.peg.2705 | -
L-threonine dehydrogenase | NAD+ + L-threonine => H+ + NADH + L-2-amino-3-oxobutanoic acid | cytosol | 1.1.1.103 | - | -
L-2-amino-3-oxobutanoate decarboxylation (spontaneous) | H+ + L-2-amino-3-oxobutanoic acid => CO2 + ammonioacetone | cytosol | 1.1.1.381 | - | -
aminopropanol dehydrogenase | H+ + NADH + ammonioacetone => NAD+ + 1-Aminopropan-2-ol | cytosol | - | - | -
L-threonine deaminase | L-threonine => 2-Oxobutanoate + Ammonium | cytosol | 4.3.1.19 | - | -
2-Oxobutanoate dehydrogenase, cytosolic | CoA + NAD+ + 2-Oxobutanoate => CO2 + NADH + Propanoyl-CoA | cytosol | - | - | -
3-Phospho-D-glycerateNAD+ 2-oxidoreductase | NAD+ + 3-Phospho-D-glycerate <=> H+ + NADH + 3-phosphonatooxypyruvate(3-) | cytosol | - | 657308.3.peg.1251 or 657308.3.peg.1833 or 657308.3.peg.2653 | -
phosphoserine transaminase | L-glutamate(1-) + 3-phosphonatooxypyruvate(3-) => 2-Oxoglutarate + O-Phospho-L-serine | cytosol | 2.6.1.52 | 657308.3.peg.1982 | -
phosphoserine phosphatase (L-serine) | H2O + O-Phospho-L-serine => phosphate + L-serine | cytosol | 3.1.3.3 | 657308.3.peg.1839 | -

Subsystem: Glycine, serine, alanine and threonine metabolism